Purine and Pyrimidine Biosynthesis in Clostridium saccharogumia DSM 17460
Subsystem of EMBL GEMs Clostridium saccharogumia DSM 17460, a genome-scale metabolic model of Clostridium saccharogumia DSM 17460. It holds 22 reactions and 21 genes.
The model file names no subsystems; reactions are grouped by the subsystem or pathway that their identifiers have in BiGG, VMH, KEGG or MetaCyc, so a group may be only a fragment of its pathway.

- L-Aspartate + GTP + IMP → N6-(1,2-Dicarboxyethyl)-AMP + GDP + 2 H+ + Phosphate in the cytosol. Adenylosuccinate synthase (EC 6.3.4.4), encoded by WP_027088996.1.
- N6-(1,2-Dicarboxyethyl)-AMP ⇌ AMP + Fumarate in the cytosol. Adenylsuccinate lyase (EC 4.3.2.2), encoded by WP_027090138.1.
- (S)-2-[5-Amino-1-(5-phospho-D-ribosyl)imidazole-4-carboxamido]succinate ⇌ 5-Amino-1-(5-Phospho-D-ribosyl)imidazole-4-carboxamide + Fumarate in the cytosol. Adenylosuccinate lyase (EC 4.3.2.2), encoded by WP_027090138.1.
- 10-Formyltetrahydrofolate + 5-Amino-1-(5-Phospho-D-ribosyl)imidazole-4-carboxamide ⇌ 5-Formamido-1-(5-phospho-D-ribosyl)imidazole-4-carboxamide + 5,6,7,8-Tetrahydrofolate in the cytosol. Phosphoribosylaminoimidazolecarboxamide formyltransferase (EC 2.1.2.3), encoded by WP_027090135.1.
- H2O + IMP ⇌ 5-Formamido-1-(5-phospho-D-ribosyl)imidazole-4-carboxamide in the cytosol. IMP cyclohydrolase (EC 3.5.4.10), encoded by WP_027090135.1.
- 10-Formyltetrahydrofolate + N1-(5-Phospho-D-ribosyl)glycinamide ⇌ N2-Formyl-N1-(5-phospho-D-ribosyl)glycinamide + H+ + 5,6,7,8-Tetrahydrofolate in the cytosol. Phosphoribosylglycinamide formyltransferase (EC 2.1.2.2), encoded by WP_027090134.1.
- ATP + N2-Formyl-N1-(5-phospho-D-ribosyl)glycinamide + L-Glutamine + H2O → ADP + 2-(Formamido)-N1-(5-phospho-D-ribosyl)acetamidine + L-Glutamate + H+ + Phosphate in the cytosol. Phosphoribosylformylglycinamidine synthase (EC 6.3.5.3), encoded by WP_027090137.1.
- ATP + 2-(Formamido)-N1-(5-phospho-D-ribosyl)acetamidine → ADP + 5-amino-1-(5-phospho-D-ribosyl)imidazole + 2 H+ + Phosphate in the cytosol. Phosphoribosylaminoimidazole synthase (EC 6.3.3.1), encoded by WP_027090133.1.
- 5-amino-1-(5-phospho-D-ribosyl)imidazole + ATP + Bicarbonate → 5-phosphoribosyl-5-carboxyaminoimidazole + ADP + H+ + Phosphate in the cytosol. Phosphoribosylaminoimidazole carboxylase (EC 6.3.4.18), encoded by WP_027090030.1.
- 5-amino-1-(5-phospho-D-ribosyl)imidazole-4-carboxylate ⇌ 5-phosphoribosyl-5-carboxyaminoimidazole in the cytosol. Phosphoribosylaminoimidazole carboxylase (mutase rxn) (EC 5.4.99.18), encoded by WP_027090030.1.
- L-Aspartate + Carbamoyl phosphate → N-Carbamoyl-L-aspartate + H+ + Phosphate in the cytosol. Aspartate carbamoyltransferase (EC 2.1.3.2), encoded by WP_027089469.1.
- (S)-Dihydroorotate + H2O ⇌ N-Carbamoyl-L-aspartate + H+ in the cytosol. Dihydroorotase (EC 3.5.2.3), encoded by WP_027089468.1.
- ATP + L-Glutamine + H2O + UTP → ADP + CTP + L-Glutamate + 2 H+ + Phosphate in the cytosol. CTP synthase (glutamine) (EC 6.3.4.2), encoded by WP_027088646.1.
- (S)-Dihydroorotate + O2 → Hydrogen peroxide + Orotate in the cytosol. Dihydoorotic acid dehydrogenase  irreversible (EC 1.3.99.11), encoded by WP_027089466.1 and WP_027089467.1.
- Orotidine 5'-phosphate + Diphosphate ⇌ Orotate + 5-Phospho-alpha-D-ribose 1-diphosphate in the cytosol. Orotate phosphoribosyltransferase (EC 2.4.2.10), encoded by WP_027090656.1.
- L-Glutamine + H2O + 5-Phospho-alpha-D-ribose 1-diphosphate → L-Glutamate + Diphosphate + 5-Phospho-beta-D-ribosylamine in the cytosol. Glutamine phosphoribosyldiphosphate amidotransferase (EC 2.4.2.14), encoded by WP_027088987.1 or WP_027089871.1.
- ATP + Glycine + 5-Phospho-beta-D-ribosylamine ⇌ ADP + N1-(5-Phospho-D-ribosyl)glycinamide + H+ + Phosphate in the cytosol. Phosphoribosylglycinamide synthase (EC 6.3.4.13), encoded by WP_027090136.1.
- H2O + IMP + Nicotinamide adenine dinucleotide → H+ + Nicotinamide adenine dinucleotide - reduced + Xanthosine 5'-phosphate in the cytosol. IMP dehydrogenase (EC 1.1.1.205), encoded by WP_027089385.1.
- ATP + L-Glutamine + H2O + Xanthosine 5'-phosphate → AMP + L-Glutamate + GMP + 2 H+ + Diphosphate in the cytosol. GMP synthase (EC 6.3.5.2), encoded by WP_027088995.1.
- DATP + GMP ⇌ DADP + GDP in the cytosol. Guanylate kinase  GMPdATP (EC 2.7.4.8), encoded by WP_027090629.1.
- H+ + Orotidine 5'-phosphate → CO2 + UMP in the cytosol. Orotidine-5'-phosphate decarboxylase (EC 4.1.1.23), encoded by WP_027090655.1.
- 5-amino-1-(5-phospho-D-ribosyl)imidazole-4-carboxylate + L-Aspartate + ATP → (S)-2-[5-Amino-1-(5-phospho-D-ribosyl)imidazole-4-carboxamido]succinate + ADP + H+ + Phosphate in the cytosol. Phosphoribosylaminoimidazolesuccinocarboxamide synthase (EC 6.3.2.6), encoded by WP_027090132.1.

Genes: WP_027090138.1, WP_027088996.1, WP_027090135.1, WP_027090030.1, WP_027089469.1, WP_027088646.1, WP_027089466.1, WP_027089467.1, WP_027089468.1, WP_027090134.1, WP_027090629.1, WP_027088987.1, WP_027089871.1, WP_027088995.1, WP_027089385.1, WP_027090655.1, WP_027090656.1, WP_027090136.1, WP_027090133.1, WP_027090132.1, WP_027090137.1